One subsystem of STM_v1_0 (opencobra/m_model_collection), a genome-scale metabolic model of Salmonella enterica subsp. enterica serovar Typhimurium str. LT2: 228 reactions and 25 genes (part 2 of 2).
The model file names no subsystems; reactions are grouped by the subsystem or pathway that their identifiers have in BiGG, VMH, KEGG or MetaCyc, so a group may be only a fragment of its pathway.

- 2-Acyl-sn-glycero-3-phosphoglycerol-n-C180 + octadecanoate-n-C180 + ATP → Diphosphate + Phosphatidylglycerol-dioctadecanoyl-n-C180 + AMP in the cytosol. 2 acyl glycerophospho glycerol acyltransferase n C180, encoded by aas [STM3010].
- H2O + 2-octadec-11-enoyl-sn-glycerol-3-phosphate → Glycerol-3-phosphate + 2 H + octadecenoate-n-C181 in the cytosol. Lysophospholipase L2 2 acylglycerophosphotidate n C181, encoded by pldB [STM3961].
- octadecenoate-n-C181 + ATP + 2-Acyl-sn-glycero-3-phosphoethanolamine-n-C181 → Diphosphate + phosphatidylethanolamine-dioctadec-11-enoyl-n-C181 + AMP in the cytosol. 2 acyl glycerophospho ethanolamine acyltransferase n C181, encoded by aas [STM3010].
- 2-Acyl-sn-glycero-3-phosphoglycerol-n-C181 + octadecenoate-n-C181 + ATP → Diphosphate + Phosphatidylglycerol-dioctadec-11-enoyl-n-C181 + AMP in the cytosol. 2 acyl glycerophospho glycerol acyltransferase n C181, encoded by aas [STM3010].
- H2O + 2-Acyl-sn-glycero-3-phosphoethanolamine-n-C120 → sn-Glycero-3-phosphoethanolamine + H + Dodecanoate-n-C120 in the cytosol. Lysophospholipase L2 2 acylglycerophosphoethanolamine n C120, encoded by pldB [STM3961].
- H2O + 2-Acyl-sn-glycero-3-phosphoethanolamine-n-C140 → sn-Glycero-3-phosphoethanolamine + H + tetradecanoate-n-C140 in the cytosol. Lysophospholipase L2 2 acylglycerophosphoethanolamine n C140, encoded by pldB [STM3961].
- H2O + 2-Acyl-sn-glycero-3-phosphoethanolamine-n-C141 → sn-Glycero-3-phosphoethanolamine + H + tetradecenoate-n-C141 in the cytosol. Lysophospholipase L2 2 acylglycerophosphoethanolamine n C141, encoded by pldB [STM3961].
- 2-Acyl-sn-glycero-3-phosphoethanolamine-n-C160 + H2O → sn-Glycero-3-phosphoethanolamine + Hexadecanoate-n-C160 + H in the cytosol. Lysophospholipase L2 2 acylglycerophosphoethanolamine n C160 (EC 3.1.1.5), encoded by pldB [STM3961].
- H2O + 2-Acyl-sn-glycero-3-phosphoethanolamine-n-C161 → sn-Glycero-3-phosphoethanolamine + H + Hexadecenoate-n-C161 in the cytosol. Lysophospholipase L2 2 acylglycerophosphoethanolamine n C161, encoded by pldB [STM3961].
- H2O + 2-Acyl-sn-glycero-3-phosphoethanolamine-n-C180 → sn-Glycero-3-phosphoethanolamine + H + octadecanoate-n-C180 in the cytosol. Lysophospholipase L2 2 acylglycerophosphoethanolamine n C180 (EC 3.1.1.5), encoded by pldB [STM3961].
- H2O + 2-Acyl-sn-glycero-3-phosphoethanolamine-n-C181 → sn-Glycero-3-phosphoethanolamine + H + octadecenoate-n-C181 in the cytosol. Lysophospholipase L2 2 acylglycerophosphoethanolamine n C181, encoded by pldB [STM3961].
- H2O + 2-Acyl-sn-glycero-3-phosphoglycerol-n-C120 → H + Dodecanoate-n-C120 + Glycerophosphoglycerol in the cytosol. Lysophospholipase L2 2 acylglycerophosphoglycerol n C120, encoded by pldB [STM3961].
- H2O + 2-Acyl-sn-glycero-3-phosphoglycerol-n-C140 → Glycerophosphoglycerol + H + tetradecanoate-n-C140 in the cytosol. Lysophospholipase L2 2 acylglycerophosphoglycerol n C140, encoded by pldB [STM3961].
- H2O + 2-Acyl-sn-glycero-3-phosphoglycerol-n-C141 → H + tetradecenoate-n-C141 + Glycerophosphoglycerol in the cytosol. Lysophospholipase L2 2 acylglycerophosphoglycerol n C141, encoded by pldB [STM3961].
- H2O + 2-Acyl-sn-glycero-3-phosphoglycerol-n-C160 → Hexadecanoate-n-C160 + H + Glycerophosphoglycerol in the cytosol. Lysophospholipase L2 2 acylglycerophosphoglycerol n C160, encoded by pldB [STM3961].
- H2O + 2-Acyl-sn-glycero-3-phosphoglycerol-n-C161 → H + Hexadecenoate-n-C161 + Glycerophosphoglycerol in the cytosol. Lysophospholipase L2 2 acylglycerophosphoglycerol n C161, encoded by pldB [STM3961].
- H2O + 2-Acyl-sn-glycero-3-phosphoglycerol-n-C180 → octadecanoate-n-C180 + H + Glycerophosphoglycerol in the cytosol. Lysophospholipase L2 2 acylglycerophosphoglycerol n C180, encoded by pldB [STM3961].
- H2O + 2-Acyl-sn-glycero-3-phosphoglycerol-n-C181 → Glycerophosphoglycerol + H + octadecenoate-n-C181 in the cytosol. Lysophospholipase L2 2 acylglycerophosphoglycerol n C181, encoded by pldB [STM3961].
- H2O + Phosphatidylglycerophosphate-didodecanoyl-n-C120 → Phosphate + Phosphatidylglycerol-didodecanoyl-n-C120 in the periplasm. phosphatidylglycerol phosphate phosphatase periplasm n C140 (EC 3.1.3.27), encoded by pgpB [STM1710] or pgpA [STM0420].
- 2 Phosphatidylglycerol-didodecanoyl-n-C120 ⇌ Glycerol + cardiolipin-tetradodecanoyl-n-C120 in the periplasm. cardiolipin synthase periplasmic n C120, encoded by cls [STM1739] or ybhO [STM0812].
- H2O + cardiolipin-tetradodecanoyl-n-C120 → 1-2-didodecanoyl-sn-glycerol-3-phosphate + H + Phosphatidylglycerol-didodecanoyl-n-C120 in the periplasm. cardiolipin hydrolase periplasm n C120, no gene assigned.
- 1-2-didodecanoyl-sn-glycerol-3-phosphate + H2O → 1-2-Diacyl-sn-glycerol-didodecanoyl-n-C120 + Phosphate in the periplasm. Phosphatidate phosphatase periplasmic n C120, encoded by pgpB [STM1710].
- 1-2-didodecanoyl-sn-glycerol-3-phosphate + H2O → 2-dodecanoyl-sn-glycerol-3-phosphate + Dodecanoate-n-C120 in the periplasm. Phospholipase A1 phosphatidate n C120  periplasm (EC 3.1.1.32), encoded by pldA [STM3957].
- 1-2-didodecanoyl-sn-glycerol-3-phosphate + H2O → H + 1-dodecanoyl-sn-glycerol-3-phosphate + Dodecanoate-n-C120 in the periplasm. Phospholipase A2 phosphatidate n C120  periplasm (EC 3.1.1.4), encoded by pldA [STM3957].
- H2O + 1-dodecanoyl-sn-glycerol-3-phosphate → H + Glycerol-3-phosphate + Dodecanoate-n-C120 in the periplasm. Lysophospholipase L1 2 acylglycerophosphotidate n C120  periplasm (EC 3.1.1.5), encoded by tesA [STM0506].
- Phosphatidylglycerol-didodecanoyl-n-C120 + H2O → H + 2-Acyl-sn-glycero-3-phosphoglycerol-n-C120 + Dodecanoate-n-C120 in the periplasm. Phospholipase A1 phosphatidylglycerol n C120  periplasm, encoded by pldA [STM3957].
- Phosphatidylglycerol-didodecanoyl-n-C120 + H2O → 1-Acyl-sn-glycero-3-phosphoglycerol-n-C120 + H + Dodecanoate-n-C120 in the periplasm. Phospholipase A2 phosphatidylglycerol n C120  periplasm, encoded by pldA [STM3957].
- 1-Acyl-sn-glycero-3-phosphoglycerol-n-C120 + H2O → H + Glycerophosphoglycerol + Dodecanoate-n-C120 in the periplasm. Lysophospholipase L1 2 acylglycerophosphoglycerol n C120  periplasm, encoded by tesA [STM0506].
- H2O + Glycerophosphoglycerol → H + Glycerol + Glycerol-3-phosphate in the periplasm. Glycerophosphodiester phosphodiesterase Glycerophosphoglycerol (EC 3.1.4.46), encoded by glpQ [STM2282].
- 2 Phosphatidylglycerol-ditetradecanoyl-n-C140 ⇌ Glycerol + cardiolipin-tetratetradecanoyl-n-C140 in the periplasm. cardiolipin synthase periplasmic n C140, encoded by cls [STM1739] or ybhO [STM0812].
- cardiolipin-tetratetradecanoyl-n-C140 + H2O → H + Phosphatidylglycerol-ditetradecanoyl-n-C140 + 1-2-ditetradecanoyl-sn-glycerol-3-phosphate in the periplasm. cardiolipin hydrolase periplasm n C140, no gene assigned.
- H2O + 1-2-ditetradecanoyl-sn-glycerol-3-phosphate → 1-2-Diacyl-sn-glycerol-ditetradecanoyl-n-C140 + Phosphate in the periplasm. Phosphatidate phosphatase periplasmic n C140, encoded by pgpB [STM1710].
- H2O + 1-2-ditetradecanoyl-sn-glycerol-3-phosphate → tetradecanoate-n-C140 + 2-tetradecanoyl-sn-glycerol-3-phosphate in the periplasm. Phospholipase A1 phosphatidate n C140  periplasm (EC 3.1.1.32), encoded by pldA [STM3957].
- H2O + 1-2-ditetradecanoyl-sn-glycerol-3-phosphate → H + tetradecanoate-n-C140 + 1-tetradecanoyl-sn-glycerol-3-phosphate in the periplasm. Phospholipase A2 phosphatidate n C140  periplasm (EC 3.1.1.4), encoded by pldA [STM3957].
- H2O + 1-tetradecanoyl-sn-glycerol-3-phosphate → H + tetradecanoate-n-C140 + Glycerol-3-phosphate in the periplasm. Lysophospholipase L1 2 acylglycerophosphotidate n C140  periplasm (EC 3.1.1.5), encoded by tesA [STM0506].
- H2O + Phosphatidylglycerol-ditetradecanoyl-n-C140 → H + tetradecanoate-n-C140 + 2-Acyl-sn-glycero-3-phosphoglycerol-n-C140 in the periplasm. Phospholipase A1 phosphatidylglycerol n C140  periplasm, encoded by pldA [STM3957].
- H2O + Phosphatidylglycerol-ditetradecanoyl-n-C140 → H + tetradecanoate-n-C140 + 1-Acyl-sn-glycero-3-phosphoglycerol-n-C140 in the periplasm. Phospholipase A2 phosphatidylglycerol n C140  periplasm, encoded by pldA [STM3957].
- 1-Acyl-sn-glycero-3-phosphoglycerol-n-C140 + H2O → H + tetradecanoate-n-C140 + Glycerophosphoglycerol in the periplasm. Lysophospholipase L1 2 acylglycerophosphoglycerol n C140  periplasm, encoded by tesA [STM0506].
- 2 Phosphatidylglycerol-ditetradec-7-enoyl-n-C141 ⇌ Glycerol + cardiolipin-tetratetradec-7-enoyl-n-C141 in the periplasm. cardiolipin synthase periplasmic n C141, encoded by cls [STM1739] or ybhO [STM0812].
- H2O + cardiolipin-tetratetradec-7-enoyl-n-C141 → H + Phosphatidylglycerol-ditetradec-7-enoyl-n-C141 + 1-2-ditetradec-7-enoyl-sn-glycerol-3-phosphate in the periplasm. cardiolipin hydrolase periplasm n C141, no gene assigned.
- H2O + 1-2-ditetradec-7-enoyl-sn-glycerol-3-phosphate → 1-2-Diacyl-sn-glycerol-ditetradec-7-enoyl-n-C141 + Phosphate in the periplasm. Phosphatidate phosphatase periplasmic n C141, encoded by pgpB [STM1710].
- H2O + 1-2-ditetradec-7-enoyl-sn-glycerol-3-phosphate → tetradecenoate-n-C141 + 2-tetradec-7-enoyl-sn-glycerol-3-phosphate in the periplasm. Phospholipase A1 phosphatidate n C141  periplasm (EC 3.1.1.32), encoded by pldA [STM3957].
- H2O + 1-2-ditetradec-7-enoyl-sn-glycerol-3-phosphate → H + tetradecenoate-n-C141 + 1-tetradec-7-enoyl-sn-glycerol-3-phosphate in the periplasm. Phospholipase A2 phosphatidate n C141  periplasm (EC 3.1.1.4), encoded by pldA [STM3957].
- H2O + 1-tetradec-7-enoyl-sn-glycerol-3-phosphate → H + Glycerol-3-phosphate + tetradecenoate-n-C141 in the periplasm. Lysophospholipase L1 2 acylglycerophosphotidate n C141  periplasm (EC 3.1.1.5), encoded by tesA [STM0506].
- H2O + Phosphatidylglycerol-ditetradec-7-enoyl-n-C141 → H + tetradecenoate-n-C141 + 2-Acyl-sn-glycero-3-phosphoglycerol-n-C141 in the periplasm. Phospholipase A1 phosphatidylglycerol n C141  periplasm, encoded by pldA [STM3957].
- H2O + Phosphatidylglycerol-ditetradec-7-enoyl-n-C141 → H + 1-Acyl-sn-glycero-3-phosphoglycerol-n-C141 + tetradecenoate-n-C141 in the periplasm. Phospholipase A2 phosphatidylglycerol n C141  periplasm, encoded by pldA [STM3957].
- 1-Acyl-sn-glycero-3-phosphoglycerol-n-C141 + H2O → H + Glycerophosphoglycerol + tetradecenoate-n-C141 in the periplasm. Lysophospholipase L1 2 acylglycerophosphoglycerol n C141  periplasm, encoded by tesA [STM0506].
- 2 Phosphatidylglycerol-dihexadecanoyl-n-C160 ⇌ cardiolipin-tetrahexadecanoyl-n-C160 + Glycerol in the periplasm. cardiolipin synthase periplasmic n C160, encoded by cls [STM1739] or ybhO [STM0812].
- cardiolipin-tetrahexadecanoyl-n-C160 + H2O → H + 1-2-dihexadecanoyl-sn-glycerol-3-phosphate + Phosphatidylglycerol-dihexadecanoyl-n-C160 in the periplasm. cardiolipin hydrolase periplasm n C160, no gene assigned.
- H2O + 1-2-dihexadecanoyl-sn-glycerol-3-phosphate → Phosphate + 1-2-Diacyl-sn-glycerol-dihexadecanoyl-n-C160 in the periplasm. Phosphatidate phosphatase periplasmic n C160 (EC 3.1.3.4), encoded by pgpB [STM1710].
- H2O + 1-2-dihexadecanoyl-sn-glycerol-3-phosphate → Hexadecanoate-n-C160 + 2-hexadecanoyl-sn-glycerol-3-phosphate in the periplasm. Phospholipase A1 phosphatidate n C160  periplasm (EC 3.1.1.32), encoded by pldA [STM3957].
- H2O + 1-2-dihexadecanoyl-sn-glycerol-3-phosphate → 1-hexadecanoyl-sn-glycerol-3-phosphate + H + Hexadecanoate-n-C160 in the periplasm. Phospholipase A2 phosphatidate n C160  periplasm (EC 3.1.1.4), encoded by pldA [STM3957].
- 1-hexadecanoyl-sn-glycerol-3-phosphate + H2O → H + Hexadecanoate-n-C160 + Glycerol-3-phosphate in the periplasm. Lysophospholipase L1 2 acylglycerophosphotidate n C160  periplasm (EC 3.1.1.5), encoded by tesA [STM0506].
- H2O + Phosphatidylglycerol-dihexadecanoyl-n-C160 → H + Hexadecanoate-n-C160 + 2-Acyl-sn-glycero-3-phosphoglycerol-n-C160 in the periplasm. Phospholipase A1 phosphatidylglycerol n C160  periplasm, encoded by pldA [STM3957].
- H2O + Phosphatidylglycerol-dihexadecanoyl-n-C160 → H + Hexadecanoate-n-C160 + 1-Acyl-sn-glycero-3-phosphoglycerol-n-C160 in the periplasm. Phospholipase A2 phosphatidylglycerol n C160  periplasm, encoded by pldA [STM3957].
- H2O + 1-Acyl-sn-glycero-3-phosphoglycerol-n-C160 → H + Hexadecanoate-n-C160 + Glycerophosphoglycerol in the periplasm. Lysophospholipase L1 2 acylglycerophosphoglycerol n C160  periplasm, encoded by tesA [STM0506].
- Braun apolipoprotein + Phosphatidylglycerol-dihexadecanoyl-n-C160 → 2-Acyl-sn-glycero-3-phosphoglycerol-n-C160 + Braun lipoprotein in the periplasm. apolipoprotein N acyltransferase phosphatidylglycerol periplasm, encoded by lnt [STM0666] and lpp [STM1377].
- 2 Phosphatidylglycerol-dihexadec-9-enoyl-n-C161 ⇌ Glycerol + cardiolipin-tetrahexadec-9-enoyl-n-C161 in the periplasm. cardiolipin synthase periplasmic n C161, encoded by cls [STM1739] or ybhO [STM0812].
- cardiolipin-tetrahexadec-9-enoyl-n-C161 + H2O → H + 1-2-dihexadec-9-enoyl-sn-glycerol-3-phosphate + Phosphatidylglycerol-dihexadec-9-enoyl-n-C161 in the periplasm. cardiolipin hydrolase periplasm n C161, no gene assigned.
- H2O + 1-2-dihexadec-9-enoyl-sn-glycerol-3-phosphate → Phosphate + 1-2-Diacyl-sn-glycerol-dihexadec-9-enoyl-n-C161 in the periplasm. Phosphatidate phosphatase periplasmic n C161, encoded by pgpB [STM1710].
- H2O + 1-2-dihexadec-9-enoyl-sn-glycerol-3-phosphate → 2-hexadec-9-enoyl-sn-glycerol-3-phosphate + Hexadecenoate-n-C161 in the periplasm. Phospholipase A1 phosphatidate n C161  periplasm, encoded by pldA [STM3957].
- H2O + 1-2-dihexadec-9-enoyl-sn-glycerol-3-phosphate → 1-hexadec-9-enoyl-sn-glycerol-3-phosphate + H + Hexadecenoate-n-C161 in the periplasm. Phospholipase A2 phosphatidate n C161  periplasm, encoded by pldA [STM3957].
- 1-hexadec-9-enoyl-sn-glycerol-3-phosphate + H2O → H + Glycerol-3-phosphate + Hexadecenoate-n-C161 in the periplasm. Lysophospholipase L1 2 acylglycerophosphotidate n C161  periplasm, encoded by tesA [STM0506].
- H2O + Phosphatidylglycerol-dihexadec-9-enoyl-n-C161 → H + 2-Acyl-sn-glycero-3-phosphoglycerol-n-C161 + Hexadecenoate-n-C161 in the periplasm. Phospholipase A1 phosphatidylglycerol n C161  periplasm, encoded by pldA [STM3957].
- H2O + Phosphatidylglycerol-dihexadec-9-enoyl-n-C161 → H + Hexadecenoate-n-C161 + 1-Acyl-sn-glycero-3-phosphoglycerol-n-C161 in the periplasm. Phospholipase A2 phosphatidylglycerol n C161  periplasm, encoded by pldA [STM3957].
- H2O + 1-Acyl-sn-glycero-3-phosphoglycerol-n-C161 → H + Glycerophosphoglycerol + Hexadecenoate-n-C161 in the periplasm. Lysophospholipase L1 2 acylglycerophosphoglycerol n C161  periplasm, encoded by tesA [STM0506].
- 2 Phosphatidylglycerol-dioctadecanoyl-n-C180 ⇌ Glycerol + cardiolipin-tetraoctadecanoyl-n-C180 in the periplasm. cardiolipin synthase periplasmic n C180, encoded by cls [STM1739] or ybhO [STM0812].
- H2O + cardiolipin-tetraoctadecanoyl-n-C180 → H + Phosphatidylglycerol-dioctadecanoyl-n-C180 + 1-2-dioctadecanoyl-sn-glycerol-3-phosphate in the periplasm. cardiolipin hydrolase periplasm n C180, no gene assigned.
- 1-2-dioctadecanoyl-sn-glycerol-3-phosphate + H2O → Phosphate + 1-2-Diacyl-sn-glycerol-dioctadecanoyl-n-C180 in the periplasm. Phosphatidate phosphatase periplasmic n C180, encoded by pgpB [STM1710].
- 1-2-dioctadecanoyl-sn-glycerol-3-phosphate + H2O → octadecanoate-n-C180 + 2-octadecanoyl-sn-glycerol-3-phosphate in the periplasm. Phospholipase A1 phosphatidate n C180  periplasm (EC 3.1.1.32), encoded by pldA [STM3957].
- 1-2-dioctadecanoyl-sn-glycerol-3-phosphate + H2O → H + octadecanoate-n-C180 + 1-octadecanoyl-sn-glycerol-3-phosphate in the periplasm. Phospholipase A2 phosphatidate n C180  periplasm (EC 3.1.1.4), encoded by pldA [STM3957].
- 1-octadecanoyl-sn-glycerol-3-phosphate + H2O → H + octadecanoate-n-C180 + Glycerol-3-phosphate in the periplasm. Lysophospholipase L1 2 acylglycerophosphotidate n C180  periplasm (EC 3.1.1.5), encoded by tesA [STM0506].
- Phosphatidylglycerol-dioctadecanoyl-n-C180 + H2O → H + octadecanoate-n-C180 + 2-Acyl-sn-glycero-3-phosphoglycerol-n-C180 in the periplasm. Phospholipase A1 phosphatidylglycerol n C180  periplasm, encoded by pldA [STM3957].
- Phosphatidylglycerol-dioctadecanoyl-n-C180 + H2O → H + octadecanoate-n-C180 + 1-Acyl-sn-glycero-3-phosphoglycerol-n-C180 in the periplasm. Phospholipase A2 phosphatidylglycerol n C180  periplasm, encoded by pldA [STM3957].
- H2O + 1-Acyl-sn-glycero-3-phosphoglycerol-n-C180 → H + octadecanoate-n-C180 + Glycerophosphoglycerol in the periplasm. Lysophospholipase L1 2 acylglycerophosphoglycerol n C180  periplasm, encoded by tesA [STM0506].
- 2 Phosphatidylglycerol-dioctadec-11-enoyl-n-C181 ⇌ Glycerol + cardiolipin-tetraoctadec-11-enoyl-n-C181 in the periplasm. cardiolipin synthase periplasmic n C181, encoded by cls [STM1739] or ybhO [STM0812].
- H2O + cardiolipin-tetraoctadec-11-enoyl-n-C181 → H + Phosphatidylglycerol-dioctadec-11-enoyl-n-C181 + 1-2-dioctadec-11-enoyl-sn-glycerol-3-phosphate in the periplasm. cardiolipin hydrolase periplasm n C181, no gene assigned.
- 1-2-dioctadec-11-enoyl-sn-glycerol-3-phosphate + H2O → Phosphate + 1-2-Diacyl-sn-glycerol-dioctadec-11-enoyl-n-C181 in the periplasm. Phosphatidate phosphatase periplasmic n C181, encoded by pgpB [STM1710].
- 1-2-dioctadec-11-enoyl-sn-glycerol-3-phosphate + H2O → octadecenoate-n-C181 + 2-octadec-11-enoyl-sn-glycerol-3-phosphate in the periplasm. Phospholipase A1 phosphatidate n C181  periplasm, encoded by pldA [STM3957].
- 1-2-dioctadec-11-enoyl-sn-glycerol-3-phosphate + H2O → octadecenoate-n-C181 + 1-octadec-11-enoyl-sn-glycerol-3-phosphate + H in the periplasm. Phospholipase A2 phosphatidate n C181  periplasm, encoded by pldA [STM3957].
- 1-octadec-11-enoyl-sn-glycerol-3-phosphate + H2O → H + octadecenoate-n-C181 + Glycerol-3-phosphate in the periplasm. Lysophospholipase L1 2 acylglycerophosphotidate n C181  periplasm, encoded by tesA [STM0506].
- Phosphatidylglycerol-dioctadec-11-enoyl-n-C181 + H2O → H + octadecenoate-n-C181 + 2-Acyl-sn-glycero-3-phosphoglycerol-n-C181 in the periplasm. Phospholipase A1 phosphatidylglycerol n C181  periplasm, encoded by pldA [STM3957].
- Phosphatidylglycerol-dioctadec-11-enoyl-n-C181 + H2O → H + octadecenoate-n-C181 + 1-Acyl-sn-glycero-3-phosphoglycerol-n-C181 in the periplasm. Phospholipase A2 phosphatidylglycerol n C181  periplasm, encoded by pldA [STM3957].
- H2O + 1-Acyl-sn-glycero-3-phosphoglycerol-n-C181 → H + octadecenoate-n-C181 + Glycerophosphoglycerol in the periplasm. Lysophospholipase L1 2 acylglycerophosphoglycerol n C181  periplasm, encoded by tesA [STM0506].
- Phosphatidylglycerophosphate-ditetradecanoyl-n-C140 + H2O → Phosphate + Phosphatidylglycerol-ditetradecanoyl-n-C140 in the periplasm. phosphatidylglycerol phosphate phosphatase periplasm n C140, encoded by pgpB [STM1710] or pgpA [STM0420].
- Phosphatidylglycerophosphate-ditetradec-7-enoyl-n-C141 + H2O → Phosphate + Phosphatidylglycerol-ditetradec-7-enoyl-n-C141 in the periplasm. phosphatidylglycerol phosphate phosphatase periplasm n C141, encoded by pgpA [STM0420] or pgpB [STM1710].
- H2O + Phosphatidylglycerophosphate-dihexadecanoyl-n-C160 → Phosphate + Phosphatidylglycerol-dihexadecanoyl-n-C160 in the periplasm. phosphatidylglycerol phosphate phosphatase periplasm n C160 (EC 3.1.3.27), encoded by pgpA [STM0420] or pgpB [STM1710].
- Phosphatidylglycerophosphate-dihexadec-9-enoyl-n-C161 + H2O → Phosphate + Phosphatidylglycerol-dihexadec-9-enoyl-n-C161 in the periplasm. phosphatidylglycerol phosphate phosphatase periplasm n C161 (EC 3.1.3.27), encoded by pgpB [STM1710] or pgpA [STM0420].
- H2O + Phosphatidylglycerophosphate-dioctadecanoyl-n-C180 → Phosphatidylglycerol-dioctadecanoyl-n-C180 + Phosphate in the periplasm. phosphatidylglycerol phosphate phosphatase periplasm n C180 (EC 3.1.3.27), encoded by pgpB [STM1710] or pgpA [STM0420].
- H2O + Phosphatidylglycerophosphate-dioctadec-11-enoyl-n-C181 → Phosphatidylglycerol-dioctadec-11-enoyl-n-C181 + Phosphate in the periplasm. phosphatidylglycerol phosphate phosphatase periplasm n C181 (EC 3.1.3.27), encoded by pgpA [STM0420] or pgpB [STM1710].
- H2O + phosphatidylethanolamine-didodecanoyl-n-C120 → H + Dodecanoate-n-C120 + 2-Acyl-sn-glycero-3-phosphoethanolamine-n-C120 in the periplasm. Phospholipase A1 phosphatidylethanolamine n C120  periplasm, encoded by pldA [STM3957].
- phosphatidylethanolamine-ditetradecanoyl-n-C140 + H2O → tetradecanoate-n-C140 + 2-Acyl-sn-glycero-3-phosphoethanolamine-n-C140 + H in the periplasm. Phospholipase A1 phosphatidylethanolamine n C140  periplasm, encoded by pldA [STM3957].
- H2O + phosphatidylethanolamine-ditetradec-7-enoyl-n-C141 → 2-Acyl-sn-glycero-3-phosphoethanolamine-n-C141 + H + tetradecenoate-n-C141 in the periplasm. Phospholipase A1 phosphatidylethanolamine n C141  periplasm, encoded by pldA [STM3957].
- phosphatidylethanolamine-dihexadecanoyl-n-C160 + H2O → H + Hexadecanoate-n-C160 + 2-Acyl-sn-glycero-3-phosphoethanolamine-n-C160 in the periplasm. Phospholipase A1 phosphatidylethanolamine n C160  periplasm (EC 3.1.1.32), encoded by pldA [STM3957].
- phosphatidylethanolamine-dihexadec-9enoyl-n-C161 + H2O → H + 2-Acyl-sn-glycero-3-phosphoethanolamine-n-C161 + Hexadecenoate-n-C161 in the periplasm. Phospholipase A1 phosphatidylethanolamine n C161  periplasm, encoded by pldA [STM3957].
- H2O + phosphatidylethanolamine-dioctadecanoyl-n-C180 → H + octadecanoate-n-C180 + 2-Acyl-sn-glycero-3-phosphoethanolamine-n-C180 in the periplasm. Phospholipase A1 phosphatidylethanolamine n C180  periplasm (EC 3.1.1.32), encoded by pldA [STM3957].
- H2O + phosphatidylethanolamine-dioctadec-11-enoyl-n-C181 → H + octadecenoate-n-C181 + 2-Acyl-sn-glycero-3-phosphoethanolamine-n-C181 in the periplasm. Phospholipase A1 phosphatidylethanolamine n C181  periplasm, encoded by pldA [STM3957].
- H2O + phosphatidylethanolamine-didodecanoyl-n-C120 → H + 1-Acyl-sn-glycero-3-phosphoethanolamine-n-C120 + Dodecanoate-n-C120 in the periplasm. Phospholipase A2 phosphatidylethanolamine n C120  periplasm, encoded by pldA [STM3957].
- 1-Acyl-sn-glycero-3-phosphoethanolamine-n-C120 + H2O → H + sn-Glycero-3-phosphoethanolamine + Dodecanoate-n-C120 in the periplasm. Lysophospholipase L1 2 acylglycerophosphoethanolamine n C120  periplasm, encoded by tesA [STM0506].
- sn-Glycero-3-phosphoethanolamine + H2O → H + Glycerol-3-phosphate + Ethanolamine in the periplasm. Glycerophosphodiester phosphodiesterase Glycerophosphoethanolamine (EC 3.1.4.2, 3.1.4.46), encoded by glpQ [STM2282].
- phosphatidylethanolamine-ditetradecanoyl-n-C140 + H2O → H + 1-Acyl-sn-glycero-3-phosphoethanolamine-n-C140 + tetradecanoate-n-C140 in the periplasm. Phospholipase A2 phosphatidylethanolamine n C140  periplasm, encoded by pldA [STM3957].
- 1-Acyl-sn-glycero-3-phosphoethanolamine-n-C140 + H2O → tetradecanoate-n-C140 + H + sn-Glycero-3-phosphoethanolamine in the periplasm. Lysophospholipase L1 2 acylglycerophosphoethanolamine n C140  periplasm, encoded by tesA [STM0506].
- H2O + phosphatidylethanolamine-ditetradec-7-enoyl-n-C141 → H + 1-Acyl-sn-glycero-3-phosphoethanolamine-n-C141 + tetradecenoate-n-C141 in the periplasm. Phospholipase A2 phosphatidylethanolamine n C141  periplasm, encoded by pldA [STM3957].
- 1-Acyl-sn-glycero-3-phosphoethanolamine-n-C141 + H2O → H + sn-Glycero-3-phosphoethanolamine + tetradecenoate-n-C141 in the periplasm. Lysophospholipase L1 2 acylglycerophosphoethanolamine n C141  periplasm, encoded by tesA [STM0506].
- phosphatidylethanolamine-dihexadecanoyl-n-C160 + H2O → H + Hexadecanoate-n-C160 + 1-Acyl-sn-glycero-3-phosphoethanolamine-n-C160 in the periplasm. Phospholipase A2 phosphatidylethanolamine n C160  periplasm, encoded by pldA [STM3957].
- H2O + 1-Acyl-sn-glycero-3-phosphoethanolamine-n-C160 → H + Hexadecanoate-n-C160 + sn-Glycero-3-phosphoethanolamine in the periplasm. Lysophospholipase L1 2 acylglycerophosphoethanolamine n C160  periplasm, encoded by tesA [STM0506].
- phosphatidylethanolamine-dihexadec-9enoyl-n-C161 + H2O → H + Hexadecenoate-n-C161 + 1-Acyl-sn-glycero-3-phosphoethanolamine-n-C161 in the periplasm. Phospholipase A2 phosphatidylethanolamine n C161  periplasm, encoded by pldA [STM3957].
- H2O + 1-Acyl-sn-glycero-3-phosphoethanolamine-n-C161 → H + sn-Glycero-3-phosphoethanolamine + Hexadecenoate-n-C161 in the periplasm. Lysophospholipase L1 2 acylglycerophosphoethanolamine n C161  periplasm, encoded by tesA [STM0506].
- H2O + phosphatidylethanolamine-dioctadecanoyl-n-C180 → H + octadecanoate-n-C180 + 1-Acyl-sn-glycero-3-phosphoethanolamine-n-C180 in the periplasm. Phospholipase A2 phosphatidylethanolamine n C180  periplasm, encoded by pldA [STM3957].
- H2O + 1-Acyl-sn-glycero-3-phosphoethanolamine-n-C180 → H + sn-Glycero-3-phosphoethanolamine + octadecanoate-n-C180 in the periplasm. Lysophospholipase L1 2 acylglycerophosphoethanolamine n C180  periplasm, encoded by tesA [STM0506].
- H2O + phosphatidylethanolamine-dioctadec-11-enoyl-n-C181 → H + octadecenoate-n-C181 + 1-Acyl-sn-glycero-3-phosphoethanolamine-n-C181 in the periplasm. Phospholipase A2 phosphatidylethanolamine n C181  periplasm, encoded by pldA [STM3957].
- H2O + 1-Acyl-sn-glycero-3-phosphoethanolamine-n-C181 → H + octadecenoate-n-C181 + sn-Glycero-3-phosphoethanolamine in the periplasm. Lysophospholipase L1 2 acylglycerophosphoethanolamine n C181  periplasm, encoded by tesA [STM0506].
- Sulfite + 5 H + 3 Nicotinamide-adenine-dinucleotide--reduced → 3 H2O + Hydrogen-sulfide + 3 Nicotinamide-adenine-dinucleotide in the cytosol. Sulfite reductase, encoded by asrA [STM2548] and asrB [STM2549] and asrC [STM2550].
- phosphatidylethanolamine-dihexadecanoyl-n-C160 + Braun apolipoprotein → 2-Acyl-sn-glycero-3-phosphoethanolamine-n-C160 + Braun lipoprotein in the periplasm. apolipoprotein N acyltransferase phosphatidylethanolamine periplasm, encoded by lnt [STM0666] and lpp [STM1377].

Subsystem: Glycerophospholipid metabolism